Benzoate degradation in Neisseria gonorrhoeae (strain NCCP11945)
Subsystem of Path2Models BMID000000141723, a genome-scale metabolic model of Neisseria gonorrhoeae (strain NCCP11945). It holds 2 reactions and 4 genes.
The model assigns no subsystems; reactions are grouped by the KEGG pathway of their KEGG reaction, so a group may be only a fragment of its pathway. Arrows are two-way because the pipeline did not curate directions.

- H(+) + NADH(2-) + acetyl-CoA(4-) <=> CoA + acetaldehyde + NAD(+) in the intracellular. acetaldehyde:NAD+ oxidoreductase (CoA-acetylating) (EC 1.2.1.10), encoded by MetaCyc_GJ73_1266_MONOMER or MetaCyc_GJ73_2658_MONOMER or MetaCyc_GJ73_2659_MONOMER. KEGG R00228.
- (3E)-2-oxohex-3-enedioate <=> (3E)-2-oxohex-3-enedioate in the intracellular. R03966 (EC 5.3.2.-, 5.3.2.6), encoded by NGK_0737. KEGG R03966.